Taurine and hypotaurine metabolism - Exiguobacterium sp. N4-1P
KEGG pathway exi00430
Organism: Exiguobacterium sp. N4-1P (Prokaryotes > Bacteria > Bacilli > Exiguobacterium)
Projected from a reference pathway through KEGG orthologs, so not all of it need apply to this organism.
Only part of this genome's gene assignments is listed here.
Class: Metabolism > Metabolism of other amino acids

[Reactions]
  Acetyl-CoA <=> Acetyl phosphate. Acetyl-CoA + Orthophosphate <=> CoA + Acetyl phosphate (R00230, EC 2.3.1.8). Catalysed by phosphate acetyltransferase: pta (A0126_01120).
  L-Alanine <=> Pyruvate. L-Alanine + NAD+ + H2O <=> Pyruvate + Ammonia + NADH + H+ (R00396, EC 1.4.1.1). Catalysed by alanine dehydrogenase: ald (A0126_14020).

[Modules complete in this genome]
  Phosphate acetyltransferase-acetate kinase pathway, acetyl-CoA => acetate (M00579)
